Bifidobacterium longum NCC2705 (ModelSEED/ProjectNotebooks): Pentose phosphate pathway
Organism: Bifidobacterium longum NCC2705
12 reactions and 13 genes.
The model file names no subsystems; reactions are grouped by the subsystem or pathway that their identifiers have in BiGG, VMH, KEGG or MetaCyc, so a group may be only a fragment of its pathway.

reaction | equation | compartment | EC | gene rule | PMID
rxn00772: ATP:D-ribose 5-phosphotransferase | ATP + D-Ribose ⇌ ADP + ribose-5-phosphate | cytosol | 2.7.1.15 | peg_1686 or peg_1359 | -
rxn00770: ATP:D-ribose-5-phosphate pyrophosphotransferase | ATP + ribose-5-phosphate ⇌ AMP + PRPP | cytosol | 2.7.6.1 | peg_388 or peg_905 | -
rxn00777: D-Ribose-5-phosphate ketol-isomerase | ribose-5-phosphate ⇌ D-Ribulose5-phosphate | cytosol | 5.3.1.6 | peg_1542 | -
rxn01116: D-Ribulose-5-phosphate 3-epimerase | D-Ribulose5-phosphate ⇌ D-Xylulose5-phosphate | cytosol | 5.1.3.1 | peg_701 | -
rxn01200: Sedoheptulose-7-phosphate:D-glyceraldehyde-3-phosphate | Sedoheptulose7-phosphate + Glyceraldehyde3-phosphate ⇌ D-Xylulose5-phosphate + ribose-5-phosphate | cytosol | 2.2.1.1 | peg_666 | -
rxn01187: D-Xylulose 5-phosphate D-glyceraldehyde-3-phosphate-lyase | D-Xylulose5-phosphate + H+ + Phosphate → Acetylphosphate + H2O + Glyceraldehyde3-phosphate | cytosol | 4.1.2.22, 4.1.2.9 | peg_902 | -
rxn01333: Sedoheptulose-7-phosphate:D-glyceraldehyde-3-phosphate | Sedoheptulose7-phosphate + Glyceraldehyde3-phosphate ⇌ D-fructose-6-phosphate + D-Erythrose4-phosphate | cytosol | 2.2.1.2 | peg_665 | -
rxn01987: Deoxyribokinase | deoxyribose-5-phosphate + ADP ⇌ Thyminose + ATP | cytosol | 2.7.1.15 | peg_1686 or peg_1359 | -
rxn01975: beta-D-Glucose-6-phosphate:NADP+ 1-oxoreductase | beta-D-Glucose 6-phosphate + NADP ⇌ 6-phospho-D-glucono-1-5-lactone + NADPH + H+ | cytosol | 1.1.1.49 | peg_410 | -
rxn01476: 6-Phospho-D-glucono-1,5-lactone lactonohydrolase | 6-phospho-D-glucono-1-5-lactone + H2O ⇌ 6-Phospho-D-gluconate + H+ | cytosol | 3.1.1.31 | peg_412 | -
rxn01115: 6-Phospho-D-gluconate:NADP+ 2-oxidoreductase (decarboxylating) | 6-Phospho-D-gluconate + NADP → CO2 + NADPH + D-Ribulose5-phosphate | cytosol | 1.1.1.351, 1.1.1.44 | peg_413 | -
rxn01275: ATP:D-Gluconate 6-phosphotransferase | ATP + GLCN ⇌ 6-Phospho-D-gluconate + ADP | cytosol | 2.7.1.12 | peg_574 | -

Genes: peg_388, peg_905, peg_1686, peg_1359, peg_1542, peg_410, peg_412, peg_413, peg_701, peg_666, peg_665, peg_574, peg_902